One subsystem of Candidatus_Phaeomarinobacter_ectocarpi (AuReMe/HoloInteract), a genome-scale metabolic model of an organism or community that the file does not name: 9 reactions and 10 genes.
The model file names no subsystems; reactions are grouped by the subsystem or pathway that their identifiers have in BiGG, VMH, KEGG or MetaCyc, so a group may be only a fragment of its pathway.

- pyruvate + L-aspartate 4-semialdehyde -> (2S,4S)-4-hydroxy-2,3,4,5-tetrahydrodipicolinate + H2O + H+ in the cytosol. L-Aspartate-4-semialdehyde hydro-lyase (adding pyruvate and, encoded by BSI__Pflu_U_BE1__k141_62218_113.
- (2S,4S)-4-hydroxy-2,3,4,5-tetrahydrodipicolinate + NAD(P)H + H+ -> (S)-2,3,4,5-tetrahydrodipicolinate + NAD(P)+ + H2O in the cytosol. RXN-14014, encoded by BSI__Pflu_U_BE1__k141_101439_90.
- H2O + (S)-2,3,4,5-tetrahydrodipicolinate + succinyl-CoA -> N-succinyl-2-amino-6-ketopimelate + CoA in the cytosol. Succinyl-CoA:2,3,4,5-tetrahydropyridine-2,6-dicarboxylate, encoded by BSI__Pflu_U_BE1__k141_101439_241.
- L-glutamate + N-succinyl-2-amino-6-ketopimelate -> 2-oxoglutarate + N-succinyl-L,L-2,6-diaminopimelate in the cytosol. N-Succinyl-L-2,6-diaminoheptanedioate:2-ocoglytarate, encoded by (BSI__Pflu_U_BE1__k141_101439_481) or (BSI__Pflu_U_BE1__k141_101439_25).
- H2O + N-succinyl-L,L-2,6-diaminopimelate -> L,L-diaminopimelate + succinate in the cytosol. N-Succinyl-LL-2,6-diaminoheptanedioate amidohydrolase, encoded by BSI__Pflu_U_BE1__k141_101439_242.
- L,L-diaminopimelate -> meso-diaminopimelate in the cytosol. LL-2,6-Diaminoheptanedioate 2-epimerase, encoded by BSI__Pflu_U_BE1__k141_153500_216.
- meso-diaminopimelate + H+ -> L-lysine + CO2 in the cytosol. meso-2,6-Diaminoheptanedioate carboxy-lyase, encoded by BSI__Pflu_U_BE1__k141_153500_476.
- L-aspartate 4-semialdehyde + phosphate + NADP+ <-> L-aspartyl-4-phosphate + NADPH + H+ in the cytosol. L-Aspartate-4-semialdehyde:NADP+ oxidoreductase (phosphorylating), encoded by BSI__Pflu_U_BE1__k141_153500_239.
- L-aspartate + ATP -> L-aspartyl-4-phosphate + ADP in the cytosol. ATP:L-aspartate 4-phosphotransferase, encoded by BSI__Pflu_U_BE1__k141_164332_33.

Genes: BSI__Pflu_U_BE1__k141_101439_90, BSI__Pflu_U_BE1__k141_62218_113, BSI__Pflu_U_BE1__k141_153500_239, BSI__Pflu_U_BE1__k141_101439_241, BSI__Pflu_U_BE1__k141_101439_242, BSI__Pflu_U_BE1__k141_164332_33, BSI__Pflu_U_BE1__k141_153500_216, BSI__Pflu_U_BE1__k141_153500_476, BSI__Pflu_U_BE1__k141_101439_481, BSI__Pflu_U_BE1__k141_101439_25

Subsystem: L-lysine biosynthesis I